Reactions with no subsystem in Mycobacterium houstonense type strain ATCC 49403
Subsystem of EMBL GEMs Mycobacterium houstonense type strain ATCC 49403, a genome-scale metabolic model of Mycobacterium houstonense type strain ATCC 49403. It holds 21 reactions and 16 genes.

1. Arsenate reductase (thioredoxin), EC 1.20.4.4
   Arsenate + Reduced thioredoxin → Arsenite + H2O + Oxidized thioredoxin  (cytosol)
   Genes: WP_036432590.1

2. 4 carboxymuconolactone decarboxylase, EC 4.1.1.44
   4-Carboxymuconolactone → CO2 + H+ + 5-Oxo-4,5-dihydrofuran-2-acetate  (cytosol)
   Genes: WP_003879857.1

3. Cystathionine b synthase
   L-Homocysteine + L-Serine → H2O + L Cystathionine  (cytosol)

4. Cystathionine g lyase
   H2O + L Cystathionine → 2-Oxobutanoate + L-Cysteine + Ammonium  (cytosol)
   Genes: WP_066896006.1

5. Biomass reaction
   0.000215957 10-Formyltetrahydrofolate + 0.497466 L-Alanine + 0.000215957 S-Adenosyl-L-methionine + 0.286451 L-Arginine + 0.233442 L-Asparagine + 0.233442 L-Aspartate + 52.4155 ATP + 0.00504062 Calcium + 0.00504062 Chloride + 0.000557809 CoA + 9.68419e-05 Co2+ + 0.129292 CTP + 0.000686609 Cu2+ + 0.0886878 L-Cysteine + 0.0253397 DATP + 0.0261638 DCTP + 0.0261638 DGTP + 0.0253397 DTTP + 0.000215957 FAD + 0.00650293 Fe2+ + 0.00756142 Fe3+ + 0.254849 L-Glutamine + 0.254849 L-Glutamate + 0.59329 Glycine + 0.208303 GTP + 47.0666 H2O + 0.0917461 L-Histidine + 0.281354 L-Isoleucine + 0.189029 Potassium + 0.436303 L-Leucine + 0.332324 L-Lysine + 0.148832 L-Methionine + 0.00840103 Magnesium + 0.000215957 5,10-Methylenetetrahydrofolate + 0.000669178 Mn2+ + 9.68419e-05 Menaquinol 8 + 0.00177318 NAD+ + 0.000432883 NADP+ + 0.179414 L-Phenylalanine + 0.214074 L-Proline + 0.000215957 Pyridoxal 5'-phosphate + 0.000215957 Riboflavin + 0.208977 L-Serine + 0.004201 Sulfate + 0.000215957 5,6,7,8-Tetrahydrofolate + 0.000215957 Thiamine diphosphate + 0.245675 L-Threonine + 0.0550478 L-Tryptophan + 0.133541 L-Tyrosine + 0.0968419 Undecaprenyl-diphospho-N-acetylmuramoyl-(N-acetylglucosamine)-L-ala-D-glu-meso-2,6-diaminopimeloyl-D-ala-D-ala + 0.139553 UTP + 0.409798 L-Valine + 0.000330231 Zinc → 52.2462 ADP + 52.2462 H+ + 52.242 Phosphate + 0.749462 Diphosphate  (cytosol)

6. 3 hydroxyacyl CoA dehydratase  3 hydroxydodecanoyl CoA
   (S)-3-Hydroxydodecanoyl-CoA ⇌ H2O + Trans Dodec 2 enoyl CoA  (cytosol)
   Genes: WP_066896525.1 or WP_066901579.1

7. NAD(P)H-flavin oxidoreductase, EC 1.5.1.39
   Reduced FMN + NADP+ → FMN + H+ + NADPH  (cytosol)
   Genes: WP_066898553.1

8. Acetohydroxy acid isomeroreductase, EC 1.1.1.86
   (S)-2-Acetolactate + H+ + NADPH → (R)-2,3-Dihydroxy-3-methylbutanoate + NADP+  (cytosol)
   Genes: WP_036388291.1

9. 3-ketoacyl-CoA thiolase, EC 2.3.1.9
   3-Oxohexanoyl-CoA + CoA → Acetyl-CoA + Butanoyl-CoA  (cytosol)
   Genes: WP_066898878.1 or WP_066900715.1

10. Hydroxymethylglutaryl CoA synthase (ir), EC 2.3.3.10
   Acetoacetyl-CoA + Acetyl-CoA + H2O → CoA + H+ + Hydroxymethylglutaryl CoA  (cytosol)

11. 3-ketoacyl-CoA thiolase, EC 2.3.1.9
   3-Oxooctanoyl-CoA + CoA → Acetyl-CoA + Hexanoyl-CoA (n-C6:0CoA)  (cytosol)
   Genes: WP_066898878.1 or WP_066900715.1

12. 3-ketoacyl-CoA thiolase, EC 2.3.1.9
   3-Oxodecanoyl-CoA + CoA → Acetyl-CoA + Octanoyl-CoA (n-C8:0CoA)  (cytosol)
   Genes: WP_066898878.1 or WP_066900715.1

13. 3-ketoacyl-CoA thiolase, EC 2.3.1.9
   3-Oxododecanoyl-CoA + CoA → Acetyl-CoA + Decanoyl-CoA (n-C10:0CoA)  (cytosol)
   Genes: WP_066898878.1 or WP_066900715.1

14. 3-ketoacyl-CoA thiolase, EC 2.3.1.9
   3-Oxotetradecanoyl-CoA + CoA → Acetyl-CoA + Dodecanoyl-CoA (n-C12:0CoA)  (cytosol)
   Genes: WP_066898878.1 or WP_066900715.1

15. 3-ketoacyl-CoA thiolase, EC 2.3.1.9
   3-Oxohexadecanoyl-CoA + CoA → Acetyl-CoA + Tetradecanoyl-CoA (n-C14:0CoA)  (cytosol)
   Genes: WP_066898878.1 or WP_066900715.1

16. Nicotinate phosphoribosyltransferase
   Nicotinate D-ribonucleotide + Diphosphate ⇌ H+ + Nicotinate + 5-Phospho-alpha-D-ribose 1-diphosphate  (cytosol)

17. NADH oxidase, EC 1.6.3.3
   H+ + NADH + O2 → Hydrogen peroxide + NAD+  (cytosol)
   Genes: WP_066902473.1 and WP_066902474.1

18. OP4ENH3, EC 4.2.1.80
   H2O + 2-Oxopent-4-enoate → 4-Hydroxy-2-oxopentanoate  (cytosol)
   Genes: WP_066899939.1

19. HOPNTAL3, EC 4.1.3.39
   4-Hydroxy-2-oxopentanoate → Acetaldehyde + Pyruvate  (cytosol)
   Genes: WP_066902896.1

20. Phosphoglycerate mutase, EC 5.4.2.12
   3-Phospho-D-glycerate ⇌ D-Glycerate 2-phosphate  (cytosol)
   Genes: WP_066897804.1 or WP_066902090.1

21. PPGKr, EC 3.1.3.9
   D-Glucose 6-phosphate + H2O → D-Glucose + Phosphate  (cytosol)
   Genes: WP_066896970.1

Genes: WP_036432590.1, WP_003879857.1, WP_066896006.1, WP_066896525.1, WP_066901579.1, WP_066898553.1, WP_066902896.1, WP_036388291.1, WP_066898878.1, WP_066900715.1, WP_066902473.1, WP_066902474.1, WP_066899939.1, WP_066897804.1, WP_066902090.1, WP_066896970.1